A KEGG organism pathway
Organism: Brucella suis bv. 2 PT09143 (Prokaryotes > Bacteria > Alphaproteobacteria > Brucella)
Derived from the reference map by orthology, which does not show that the pathway is active here.

Genes
  BSPT1_II0532: Transcription-repair coupling factor [K03723; EC 5.6.2.4]
  uvrA (BSPT1_I0605): Excinuclease ABC subunit A [K03701]
  uvrB (BSPT1_I1544): Excinuclease ABC subunit B [K03702]
  uvrC (BSPT1_I1021): Excinuclease ABC subunit C [K03703]
  pcrA (BSPT1_I1445): ATP-dependent DNA helicase UvrD/PcrA [K03657; EC 5.6.2.4]
  polA (BSPT1_I0122): DNA polymerase I [K02335; EC 2.7.7.7]
  ligA (BSPT1_I1452): DNA ligase [K01972; EC 6.5.1.2]

This pathway is Nucleotide excision repair - Brucella suis bv. 2 PT09143.
KEGG pathway bsup03420
Class: Genetic Information Processing > Replication and repair
